Gut microbiome atlas model msp_0307: Chlorocyclohexane and chlorobenzene degradation
Organism: Dorea longicatena 1 (metagenomic species pangenome msp_0307)
4 reactions.
The model file names no subsystems; reactions are grouped by the subsystem or pathway that their identifiers have in BiGG, VMH, KEGG or MetaCyc, so a group may be only a fragment of its pathway.

1. 1,3,4,6-Tetrachloro-1,4-cyclohexadiene chlorohydrolase (rxn03670), EC 3.8.1.5
   H2O + 1,3,4,6-Tetrachloro-1,4-cyclohexadiene ⇌ H+ + Cl- + 2,4,5-Trichloro-2,5-cyclohexadiene-1-ol  (cytosol)

2. rxn03671, EC 3.8.1.5
   H2O + 2,4,5-Trichloro-2,5-cyclohexadiene-1-ol ⇌ H+ + Cl- + 2,5-Dichloro-2,5-cyclohexadiene-1,4-diol  (cytosol)

3. beta-hexachlorocyclohexane halidohydrolase (rxn07484), EC 3.8.1.5
   H2O + beta-BHC ⇌ H+ + Cl- + beta-2,3,4,5,6-Pentachlorocyclohexanol  (cytosol)

4. beta-2,3,4,5,6-Pentachlorocyclohexanol halidohydrolase (rxn07485), EC 3.8.1.5
   H2O + beta-2,3,4,5,6-Pentachlorocyclohexanol ⇌ H+ + Cl- + beta-2,3,5,6-Tetrachloro-1,4-cyclohexanediol  (cytosol)